A KEGG organism pathway
Organism: Pseudomonas sp. KU43P (Prokaryotes > Bacteria > other Gammaproteobacteria > Pseudomonas)
The steps and any description are KEGG's general ones. This genome's genes are matched to them by orthology.
Only part of this genome's gene assignments is listed here. (part 5 of 6)

Further reactions:
* 1,6-Anhydro-N-acetyl-beta-muramate <=> N-Acetylmuramic acid 6-phosphate. ATP + 1,6-Anhydro-N-acetyl-beta-muramate + H2O <=> ADP + N-Acetylmuramic acid 6-phosphate (R12755, EC 2.7.1.170). Catalysed by anhydro-N-acetylmuramic acid kinase: anmK (KU43P_48510).
* Phenylpyruvate <=> L-Phenylalanine. L-Phenylalanine + 2-Oxoglutarate <=> Phenylpyruvate + L-Glutamate (R00694, EC 2.6.1.9). Catalysed by histidinol-phosphate aminotransferase: hisC.
* Prephenate <=> 3-(4-Hydroxyphenyl)pyruvate. Prephenate + NAD+ <=> 3-(4-Hydroxyphenyl)pyruvate + CO2 + NADH + H+ (R01728, EC 1.3.1.12). Catalysed by cyclohexadieny/prephenate dehydrogenase / 3-phosphoshikimate 1-carboxyvinyltransferase: aroA.
* Succinate semialdehyde <=> Succinate. Succinate semialdehyde + NAD+ + H2O <=> Succinate + NADH + H+ (R00713, EC 1.2.1.16). Catalysed by succinate-semialdehyde dehydrogenase / glutarate-semialdehyde dehydrogenase: gabD.
* Succinate semialdehyde <=> Succinate. Succinate semialdehyde + NADP+ + H2O <=> Succinate + NADPH + H+ (R00714, EC 1.2.1.16, 1.2.1.79). Catalysed by succinate-semialdehyde dehydrogenase / glutarate-semialdehyde dehydrogenase: gabD.
* L-Arogenate <=> L-Tyrosine. L-Arogenate + NAD+ <=> L-Tyrosine + CO2 + NADH + H+ (R00732, EC 1.3.1.43). Catalysed by cyclohexadieny/prephenate dehydrogenase / 3-phosphoshikimate 1-carboxyvinyltransferase: aroA.
* CDP-diacylglycerol <=> Phosphatidylserine. CDP-diacylglycerol + L-Serine <=> CMP + Phosphatidylserine (R01800, EC 2.7.8.8). Catalysed by CDP-diacylglycerol---serine O-phosphatidyltransferase: pssA-2 (KU43P_32220); CDP-diacylglycerol---serine O-phosphatidyltransferase: pssA-1 (KU43P_45910).
* O-Acetyl-L-serine + Hydrogen sulfide <=> L-Cysteine. O-Acetyl-L-serine + Hydrogen sulfide <=> L-Cysteine + Acetate (R00897, EC 2.5.1.47). Catalysed by cysteine synthase: cysK (KU43P_13790).
* Starch <=> D-Glucose 1-phosphate. Starch + Orthophosphate <=> Amylose + D-Glucose 1-phosphate (R02111, EC 2.4.1.1). Catalysed by 4-alpha-glucanotransferase: malQ (KU43P_35360).
* D-Arginine <=> 5-Guanidino-2-oxopentanoate. D-Arginine + Acceptor + H2O <=> 5-Guanidino-2-oxopentanoate + Ammonia + Reduced acceptor (R11018, EC 1.4.99.6). Catalysed by D-arginine dehydrogenase: dauA (KU43P_36520).
* Ubiquinone + NADH + H+ => Ubiquinol + NAD+. Ubiquinone + NADH + H+ + 4 H+ <=> Ubiquinol + NAD+ + 4 H+ (R11945, EC 7.1.1.2). Catalysed by NADH-quinone oxidoreductase subunit A: nuoA (KU43P_18660); NADH-quinone oxidoreductase subunit B: nuoB (KU43P_18650); NADH-quinone oxidoreductase subunit G: nuoG (KU43P_18610); NADH-quinone oxidoreductase subunit H: nuoH (KU43P_18600); NADH-quinone oxidoreductase subunit I: nuoI (KU43P_18590); NADH-quinone oxidoreductase subunit K: nuoK (KU43P_18570); NADH-quinone oxidoreductase subunit M: nuoM (KU43P_18550); NADH-quinone oxidoreductase subunit N: nuoN (KU43P_18540).
* D-Ribose 5-phosphate <=> 5-Phospho-alpha-D-ribose 1-diphosphate. ATP + D-Ribose 5-phosphate <=> AMP + 5-Phospho-alpha-D-ribose 1-diphosphate (R01049, EC 2.7.6.1). Catalysed by ribose-phosphate pyrophosphokinase: prs (KU43P_07870).
* 2-Oxoadipate <=> Glutaryl-CoA. 2-Oxoadipate + CoA + NAD+ <=> Glutaryl-CoA + CO2 + NADH + H+ (R01933, EC 1.2.1.-). Catalysed by dihydrolipoyl dehydrogenase: lpdV, lpdA.
* 3-Dehydroshikimate <=> 3,4-Dihydroxybenzoate. 3-Dehydroshikimate <=> 3,4-Dihydroxybenzoate + H2O (R01627, EC 4.2.1.118). Catalysed by 3-dehydroshikimate dehydratase: quiC (KU43P_14040); 3-dehydroshikimate dehydratase: KU43P_20510.
* Malonyl-[acyl-carrier protein] + Hexadecanoyl-[acp] <=> 3-Oxostearoyl-[acp]. Hexadecanoyl-[acp] + Malonyl-[acyl-carrier protein] <=> 3-Oxostearoyl-[acp] + Acyl-carrier protein + CO2 (R07762, EC 2.3.1.41). Catalysed by 3-oxoacyl-[acyl-carrier-protein] synthase I: fabB.
* (3R)-3-Hydroxyoctadecanoyl-[acyl-carrier protein] <=> (2E)-Octadecenoyl-[acp]. (3R)-3-Hydroxyoctadecanoyl-[acyl-carrier protein] <=> (2E)-Octadecenoyl-[acp] + H2O (R07764, EC 2.3.1.-, 4.2.1.-). Catalysed by 3-hydroxyacyl-[acyl-carrier-protein] dehydratase: fabZ.
* Retinol <=> Retinal. Retinol + NAD+ <=> Retinal + NADH + H+ (R02124, EC 1.1.1.1). Catalysed by alcohol dehydrogenase, propanol-preferring: adhP (KU43P_33110).
* Links beta-Carotene and Zeaxanthin. beta-Carotene + 4 Reduced ferredoxin + 2 H+ + 2 Oxygen <=> Zeaxanthin + 4 Oxidized ferredoxin + 2 H2O (R09747, EC 1.14.15.24). Catalysed by beta-carotene 3-hydroxylase: crtZ.
* CoA <=> Acyl-carrier protein. CoA + Apo-[acyl-carrier protein] <=> Adenosine 3',5'-bisphosphate + Acyl-carrier protein (R01625, EC 2.7.8.7). Catalysed by enterobactin synthetase component D / holo-[acyl-carrier protein] synthase: pcpS (KU43P_41110).
* (S)-3-Hydroxybutanoyl-CoA <=> (R)-3-Hydroxybutanoyl-CoA (R03276, EC 5.1.2.3). Catalysed by 3-hydroxyacyl-CoA dehydrogenase / enoyl-CoA hydratase / 3-hydroxybutyryl-CoA epimerase / enoyl-CoA isomerase: fadB.
* (R)-3-Hydroxybutanoyl-CoA <=> Poly-beta-hydroxybutyrate. n (R)-3-Hydroxybutanoyl-CoA <=> Poly-beta-hydroxybutyrate + n CoA (R04254, EC 2.3.1.304). Catalysed by poly[(R)-3-hydroxyalkanoate] polymerase subunit PhaC: phaC (KU43P_04000).
* Crotonoyl-CoA <=> Butanoyl-CoA. Butanoyl-CoA + NAD+ <=> Crotonoyl-CoA + NADH + H+ (R01171, EC 1.3.1.44). Catalysed by enoyl-[acyl-carrier protein] reductase / trans-2-enoyl-CoA reductase (NAD+): fabV.
* Propanoyl-CoA <=> Propanoyl phosphate. Propanoyl-CoA + Orthophosphate <=> Propanoyl phosphate + CoA (R00921, EC 2.3.1.8). Catalysed by phosphate acetyltransferase: pta.
* Propanoyl-CoA <=> Enzyme N6-(S-propyldihydrolipoyl)lysine. Propanoyl-CoA + Enzyme N6-(dihydrolipoyl)lysine <=> CoA + Enzyme N6-(S-propyldihydrolipoyl)lysine (R10998, EC 2.3.1.168). Catalysed by 2-oxoisovalerate dehydrogenase E2 component (dihydrolipoyl transacylase): bkdB.
* Fumarate <=> L-Aspartate. L-Aspartate <=> Fumarate + Ammonia (R00490, EC 4.3.1.1). Catalysed by aspartate ammonia-lyase: aspA (KU43P_52180).
* L-Glutamate <=> L-Glutamine. L-Glutamine + H2O <=> L-Glutamate + Ammonia (R00256, EC 3.5.1.38, 6.3.5.5). Catalysed by carbamoyl-phosphate synthase large subunit: KU43P_46400; carbamoyl-phosphate synthase small subunit: carA; glutamin-(asparagin-)ase: ansB (KU43P_19680).
* L-Glutamate <=> D-Glutamate (R00260, EC 5.1.1.3). Catalysed by glutamate racemase: murI (KU43P_07980).
* 2-Oxoglutarate <=> L-Glutamate. 2 L-Glutamate + NADP+ <=> L-Glutamine + 2-Oxoglutarate + NADPH + H+ (R00114, EC 1.4.1.13). Catalysed by glutamate synthase (NADPH) large chain: gltB; glutamate synthase (NADPH) small chain: gltD.
* Glyoxylate <=> 2-Hydroxy-3-oxopropanoate. 2 Glyoxylate <=> 2-Hydroxy-3-oxopropanoate + CO2 (R00013, EC 4.1.1.47). Catalysed by tartronate-semialdehyde synthase: gcl (KU43P_16280).
* Glyoxylate <=> Glycolate. Glycolate + Acceptor <=> Glyoxylate + Reduced acceptor (R00476, EC 1.1.99.14). Catalysed by glycolate dehydrogenase FAD-binding subunit: glcE.
* Pyridoxine <=> Pyridoxine phosphate. ATP + Pyridoxine <=> ADP + Pyridoxine phosphate (R01909, EC 2.7.1.35). Catalysed by pyridoxine kinase: pdxY (KU43P_52380).
* Glycine <=> L-Threonine. L-Threonine <=> Glycine + Acetaldehyde (R00751, EC 4.1.2.48). Catalysed by threonine aldolase: ltaE (KU43P_49610).
* Pyruvate <=> (S)-Lactate. (S)-Lactate + 2 Ferricytochrome c <=> Pyruvate + 2 Ferrocytochrome c + 2 H+ (R00196, EC 1.1.2.3). Catalysed by L-lactate dehydrogenase (cytochrome): lldD (KU43P_46530).
* Acetate <=> Acetyl adenylate. ATP + Acetate <=> Diphosphate + Acetyl adenylate (R00316, EC 6.2.1.1). Catalysed by acetyl-CoA synthetase: acsA_1, KU43P_17990, acsA_2, acsA2.
* Acetyl adenylate <=> Acetyl-CoA. Acetyl adenylate + CoA <=> AMP + Acetyl-CoA (R00236, EC 6.2.1.1). Catalysed by acetyl-CoA synthetase: acsA_1, KU43P_17990, acsA_2, acsA2.
* Acetaldehyde <=> Acetate. Acetaldehyde + NADP+ + H2O <=> Acetate + NADPH + H+ (R00711, EC 1.2.1.-). Catalysed by aldehyde dehydrogenase: KU43P_29650.
* Acetaldehyde <=> Phosphonoacetaldehyde. Phosphonoacetaldehyde + H2O <=> Acetaldehyde + Orthophosphate (R00747, EC 3.11.1.1). Catalysed by phosphonoacetaldehyde hydrolase: phnX_1 (KU43P_17940), phnX_2 (KU43P_22570), phnX_3 (KU43P_29640).
* Phosphonoacetate <=> Acetate. Phosphonoacetate + H2O <=> Acetate + Orthophosphate (R00318, EC 3.11.1.2). Catalysed by phosphonoacetate hydrolase: phnA (KU43P_45690).
* D-Ribose 1,5-bisphosphate <=> 5-Phospho-alpha-D-ribose 1-diphosphate. D-Ribose 1,5-bisphosphate + ATP <=> 5-Phospho-alpha-D-ribose 1-diphosphate + ADP (R06836, EC 2.7.4.23). Catalysed by ribose 1,5-bisphosphokinase: phnN (KU43P_15050).
* Pyruvate <=> Acetyl-CoA. Pyruvate + CoA + NAD+ <=> Acetyl-CoA + CO2 + NADH + H+ (R00209, EC 1.2.1.104). Catalysed by pyruvate dehydrogenase E1 component: aceE-2 (KU43P_49450); dihydrolipoyl dehydrogenase: lpdV, lpdA; pyruvate dehydrogenase E2 component (dihydrolipoyllysine-residue acetyltransferase): aceF (KU43P_49460).
* Pyruvate <=> (R)-Lactate. (R)-Lactate + Acceptor <=> Pyruvate + Reduced acceptor (R00297, EC 1.1.99.6). Catalysed by D-lactate dehydrogenase: KU43P_46540.
* Pyruvate <=> (R)-Lactate. (R)-Lactate + NAD+ <=> Pyruvate + NADH + H+ (R00704, EC 1.1.1.28). Catalysed by D-lactate dehydrogenase: ldhA (KU43P_40950).
* Pyruvate <=> L-Cysteine. L-Cysteine + H2O <=> Hydrogen sulfide + Pyruvate + Ammonia (R00782, EC 4.4.1.1). Catalysed by cystathionine gamma-lyase: metB.
* L-Cystine <=> Thiocysteine. L-Cystine + H2O <=> Pyruvate + Ammonia + Thiocysteine (R02408, EC 4.4.1.1). Catalysed by cystathionine gamma-lyase: metB.
* D-Alanine <=> D-Alanyl-D-alanine. ATP + 2 D-Alanine <=> ADP + Orthophosphate + D-Alanyl-D-alanine (R01150, EC 6.3.2.4). Catalysed by D-alanine-D-alanine ligase: ddlB (KU43P_44000).
* D-Alanine <=> O-D-Alanyl-poly(ribitol phosphate). ATP + D-Alanine + Poly(ribitol phosphate) <=> AMP + Diphosphate + O-D-Alanyl-poly(ribitol phosphate) (R02718, EC 6.1.1.13). Catalysed by D-alanine--poly(phosphoribitol) ligase subunit 1: dltA (KU43P_01310).
* Oxaloacetate <=> L-Aspartate. L-Aspartate + H2O + Oxygen <=> Oxaloacetate + Ammonia + Hydrogen peroxide (R00357, EC 1.4.3.16). Catalysed by L-aspartate oxidase: nadB.
* Glyoxylate <=> Glycolate. Glycolate + NAD+ <=> Glyoxylate + NADH + H+ (R00717, EC 1.1.1.29). Catalysed by glycerate dehydrogenase: hprA.
* 2-Oxoglutarate <=> Succinyl-CoA. 2-Oxoglutarate + CoA + NAD+ <=> Succinyl-CoA + CO2 + NADH + H+ (R08549, EC 1.2.1.105). Catalysed by 2-oxoglutarate dehydrogenase E1 component: sucA; dihydrolipoyl dehydrogenase: lpdV, lpdA.
* D-Glutamate <=> D-Glutamine. D-Glutamine + H2O <=> D-Glutamate + Ammonia (R01579, EC 3.5.1.38). Catalysed by glutamin-(asparagin-)ase: ansB.
* 2-Methylpropanoyl-CoA <=> 2-Methylprop-2-enoyl-CoA. 2-Methylpropanoyl-CoA + Acceptor <=> 2-Methylprop-2-enoyl-CoA + Reduced acceptor (R02661, EC 1.3.8.7). Catalysed by acyl-CoA dehydrogenase: KU43P_30370.
* 2-Methylprop-2-enoyl-CoA <=> (S)-3-Hydroxyisobutyryl-CoA. 2-Methylprop-2-enoyl-CoA + H2O <=> (S)-3-Hydroxyisobutyryl-CoA (R04224, EC 4.2.1.17). Catalysed by enoyl-CoA hydratase: KU43P_25890; 3-hydroxyacyl-CoA dehydrogenase / enoyl-CoA hydratase / 3-hydroxybutyryl-CoA epimerase / enoyl-CoA isomerase: fadB.
* (S)-Methylmalonate semialdehyde <=> Propanoyl-CoA. (S)-Methylmalonate semialdehyde + CoA + NAD+ <=> Propanoyl-CoA + CO2 + NADH + H+ (R00935, EC 1.2.1.27). Catalysed by malonate-semialdehyde dehydrogenase (acetylating) / methylmalonate-semialdehyde dehydrogenase: bauC, mmsA-2.
* 2-Methylpropanoyl-CoA <=> [Dihydrolipoyllysine-residue (2-methylpropanoyl)transferase] S-(2-methylpropanoyl)dihydrolipoyllysine. 2-Methylpropanoyl-CoA + Enzyme N6-(dihydrolipoyl)lysine <=> CoA + [Dihydrolipoyllysine-residue (2-methylpropanoyl)transferase] S-(2-methylpropanoyl)dihydrolipoyllysine (R02662, EC 2.3.1.168). Catalysed by 2-oxoisovalerate dehydrogenase E2 component (dihydrolipoyl transacylase): bkdB.
* D-Phenylalanine <=> Phenylpyruvate. D-Phenylalanine + H2O + Quinone <=> Phenylpyruvate + Ammonia + Hydroquinone (R01374, EC 1.4.5.1). Catalysed by D-amino-acid dehydrogenase: dadA (KU43P_51520).
* Phenylacetic acid <=> Phenylacetaldehyde. Phenylacetaldehyde + NAD+ + H2O <=> Phenylacetic acid + NADH + H+ (R02536, EC 1.2.1.39). Catalysed by phenylacetaldehyde dehydrogenase: pad (KU43P_30760), KU43P_34570.
* L-Phenylalanine <=> 2-Phenylacetamide. L-Phenylalanine + Oxygen <=> 2-Phenylacetamide + CO2 (R00698, EC 1.11.1.21). Catalysed by catalase-peroxidase: katG (KU43P_20400).
* L-Phenylalanine <=> L-Tyrosine. Tetrahydrobiopterin + L-Phenylalanine + Oxygen <=> Dihydrobiopterin + L-Tyrosine + H2O (R01795, EC 1.14.16.1). Catalysed by phenylalanine-4-hydroxylase: phhA (KU43P_14820).
* 4-Hydroxyphenylacetaldehyde <=> 4-Hydroxyphenylacetate. 4-Hydroxyphenylacetaldehyde + NAD+ + H2O <=> 4-Hydroxyphenylacetate + NADH + H+ (R02695, EC 1.2.1.39). Catalysed by phenylacetaldehyde dehydrogenase: pad, KU43P_34570.
* 4-Coumaryl alcohol <=> p-Hydroxyphenyl lignin (R04007, EC 1.11.1.21). Catalysed by catalase-peroxidase: katG.
* Coniferyl alcohol <=> Guaiacyl lignin (R02596, EC 1.11.1.21). Catalysed by catalase-peroxidase: katG.
* Sinapyl alcohol <=> Syringyl lignin (R03919, EC 1.11.1.21). Catalysed by catalase-peroxidase: katG.
* Itaconate <=> Itaconyl-CoA. ATP + Itaconate + CoA <=> ADP + Orthophosphate + Itaconyl-CoA (R02404, EC 6.2.1.5). Catalysed by succinyl-CoA synthetase alpha subunit: sucD; succinyl-CoA synthetase beta subunit: sucC.
* GTP <=> Guanosine 3'-diphosphate 5'-triphosphate. ATP + GTP <=> AMP + Guanosine 3'-diphosphate 5'-triphosphate (R00429, EC 2.7.6.5). Catalysed by GTP diphosphokinase / guanosine-3',5'-bis(diphosphate) 3'-diphosphatase: KU43P_51820.
* Guanosine 3',5'-bis(diphosphate) <=> GDP. Guanosine 3',5'-bis(diphosphate) + H2O <=> GDP + Diphosphate (R00336, EC 3.1.7.2). Catalysed by GTP diphosphokinase / guanosine-3',5'-bis(diphosphate) 3'-diphosphatase: KU43P_51820.
* GTP <=> 3',5'-Cyclic GMP. GTP <=> 3',5'-Cyclic GMP + Diphosphate (R00434, EC 4.6.1.1). Catalysed by adenylate cyclase, class 1: cyaA (KU43P_51090).
* Guanine <=> GMP. GMP + Diphosphate <=> Guanine + 5-Phospho-alpha-D-ribose 1-diphosphate (R01229, EC 2.4.2.22, 2.4.2.8). Catalysed by hypoxanthine phosphoribosyltransferase: hpt (KU43P_08080); xanthine phosphoribosyltransferase: xpt (KU43P_51460).
* Xanthine <=> Xanthosine 5'-phosphate. Xanthosine 5'-phosphate + Diphosphate <=> Xanthine + 5-Phospho-alpha-D-ribose 1-diphosphate (R02142, EC 2.4.2.22, 2.4.2.8). Catalysed by hypoxanthine phosphoribosyltransferase: hpt; xanthine phosphoribosyltransferase: xpt.
* Xanthosine 5'-phosphate <=> Xanthosine. Xanthosine 5'-phosphate + H2O <=> Xanthosine + Orthophosphate (R02719, EC 3.1.3.5). Catalysed by 5'/3'-nucleotidase: surE.
* Deoxyguanosine <=> dGMP. dGMP + H2O <=> Deoxyguanosine + Orthophosphate (R01968, EC 3.1.3.5). Catalysed by 5'/3'-nucleotidase: surE.
* Dihydrofolate <=> Folate. Dihydrofolate + NAD+ <=> Folate + NADH + H+ (R02235, EC 1.5.1.3). Catalysed by dihydrofolate reductase: KU43P_02530.
* Folate <=> Tetrahydrofolate. Tetrahydrofolate + 2 NAD+ <=> Folate + 2 NADH + 2 H+ (R00937, EC 1.5.1.3). Catalysed by dihydrofolate reductase: KU43P_02530.
* Tetrahydrofolate <=> 10-Formyltetrahydrofolate. 10-Formyltetrahydrofolate + H2O <=> Formate + Tetrahydrofolate (R00944, EC 3.5.1.10). Catalysed by formyltetrahydrofolate deformylase: purU-3 (KU43P_43370), purU-1 (KU43P_49550).
* Tetrahydrofolate <=> 10-Formyltetrahydrofolate. L-Methionyl-tRNA + 10-Formyltetrahydrofolate <=> Tetrahydrofolate + N-Formylmethionyl-tRNA (R03940, EC 2.1.2.9). Catalysed by methionyl-tRNA formyltransferase: fmt (KU43P_00240).
* Tetrahydrofolate <=> 5,10-Methenyltetrahydrofolate. 5'-Phosphoribosylglycinamide + 5,10-Methenyltetrahydrofolate + H2O <=> 5'-Phosphoribosyl-N-formylglycinamide + Tetrahydrofolate (R04326, EC 2.1.2.2). Catalysed by phosphoribosylglycinamide formyltransferase 1: purN.
* Folate <=> Tetrahydrofolate. Tetrahydrofolate + 2 NADP+ <=> Folate + 2 NADPH + 2 H+ (R00940, EC 1.5.1.3). Catalysed by dihydrofolate reductase: KU43P_02530.
* Dihydrofolate <=> Folate. Dihydrofolate + NADP+ <=> Folate + NADPH + H+ (R02236, EC 1.5.1.3). Catalysed by dihydrofolate reductase: KU43P_02530.
* Thiosulfate <=> Sulfite. Thiosulfate + Cyanide ion <=> Sulfite + Thiocyanate (R01931, EC 2.8.1.1). Catalysed by thiosulfate sulfurtransferase: glpE (KU43P_48860).
* Sulfite <=> Sulfate. Sulfite + H2O + 2 Ferricytochrome c <=> Sulfate + 2 Ferrocytochrome c + 2 H+ (R00528, EC 1.8.2.1). Catalysed by sulfite dehydrogenase (cytochrome) subunit A: KU43P_33220.
* P1,P4-Bis(5'-adenosyl)tetraphosphate <=> ADP. P1,P4-Bis(5'-adenosyl)tetraphosphate + H2O <=> 2 ADP (R00125, EC 3.6.1.41). Catalysed by bis(5'-nucleosyl)-tetraphosphatase (symmetrical): apaH (KU43P_48850).
* AMP <=> Adenine. AMP + H2O <=> Adenine + D-Ribose 5-phosphate (R00182, EC 3.2.2.4). Catalysed by AMP nucleosidase: amn (KU43P_46970).
* AMP <=> Adenine. AMP + Diphosphate <=> Adenine + 5-Phospho-alpha-D-ribose 1-diphosphate (R00190, EC 2.4.2.7). Catalysed by adenine phosphoribosyltransferase: apt (KU43P_16570).
* ATP <=> 3',5'-Cyclic AMP. ATP <=> 3',5'-Cyclic AMP + Diphosphate (R00089, EC 4.6.1.1). Catalysed by adenylate cyclase, class 1: cyaA.
* 3',5'-Cyclic AMP <=> AMP. 3',5'-Cyclic AMP + H2O <=> AMP (R00191, EC 3.1.4.53). Catalysed by 3',5'-cyclic-AMP phosphodiesterase: cpdA (KU43P_04910).
* dAMP <=> Deoxyadenosine. dAMP + H2O <=> Deoxyadenosine + Orthophosphate (R02088, EC 3.1.3.5). Catalysed by 5'/3'-nucleotidase: surE.
* Methanesulfonic acid <=> Sulfite. Methanesulfonic acid + Reduced FMN + Oxygen <=> FMN + Sulfite + H2O + Formaldehyde (R10206, EC 1.14.14.34, 1.14.14.5). Catalysed by FMN reductase: msuE (KU43P_30820); alkanesulfonate monooxygenase: ssuD (KU43P_50480).
* L-Methionine <=> Methanethiol. L-Methionine + H2O <=> Methanethiol + Ammonia + 2-Oxobutanoate (R00654, EC 4.4.1.11). Catalysed by methionine-gamma-lyase: KU43P_44310.
* Cob(I)yrinate a,c diamide <=> Adenosyl cobyrinate a,c diamide. Cob(I)yrinate a,c diamide + ATP <=> Adenosyl cobyrinate a,c diamide + Triphosphate (R05220, EC 2.5.1.17). Catalysed by cob(I)alamin adenosyltransferase: cobO.
* 1-(5'-Phosphoribosyl)-5-amino-4-imidazolecarboxamide <=> 5-Amino-4-imidazolecarboxyamide. 1-(5'-Phosphoribosyl)-5-amino-4-imidazolecarboxamide + Diphosphate <=> 5-Amino-4-imidazolecarboxyamide + 5-Phospho-alpha-D-ribose 1-diphosphate (R04378, EC 2.4.2.7). Catalysed by adenine phosphoribosyltransferase: apt.
* Hypoxanthine <=> Adenine. Adenine + H2O <=> Hypoxanthine + Ammonia (R01244, EC 3.5.4.2). Catalysed by adenine deaminase: KU43P_06330.
* IMP <=> Hypoxanthine. IMP + Diphosphate <=> Hypoxanthine + 5-Phospho-alpha-D-ribose 1-diphosphate (R01132, EC 2.4.2.8). Catalysed by hypoxanthine phosphoribosyltransferase: hpt.
* Dimethylallyl diphosphate <=> tRNA containing 6-isopentenyladenosine. Dimethylallyl diphosphate + tRNA adenine <=> Diphosphate + tRNA containing 6-isopentenyladenosine (R01122, EC 2.5.1.75). Catalysed by tRNA dimethylallyltransferase: miaA (KU43P_05150).
* 3-Methyl-2-oxobutanoic acid <=> L-Valine. L-Valine + H2O + NAD+ <=> 3-Methyl-2-oxobutanoic acid + Ammonia + NADH + H+ (R01434, EC 1.4.1.9). Catalysed by leucine dehydrogenase: ldh (KU43P_45110).
* 3-Methyl-2-oxobutanoic acid <=> [Dihydrolipoyllysine-residue (2-methylpropanoyl)transferase] S-(2-methylpropanoyl)dihydrolipoyllysine. 3-Methyl-2-oxobutanoic acid + Enzyme N6-(lipoyl)lysine <=> [Dihydrolipoyllysine-residue (2-methylpropanoyl)transferase] S-(2-methylpropanoyl)dihydrolipoyllysine + CO2 (R01701, EC 1.2.4.4). Catalysed by 2-oxoisovalerate dehydrogenase E1 component subunit alpha: bkdA1; 2-oxoisovalerate dehydrogenase E1 component subunit beta: bkdA2.
* 2-Oxobutanoate <=> 2-(alpha-Hydroxypropyl)thiamine diphosphate. 2-Oxobutanoate + Thiamin diphosphate <=> 2-(alpha-Hydroxypropyl)thiamine diphosphate + CO2 (R10996, EC 1.2.4.4). Catalysed by 2-oxoisovalerate dehydrogenase E1 component subunit alpha: bkdA1; 2-oxoisovalerate dehydrogenase E1 component subunit beta: bkdA2.
* 2-(alpha-Hydroxypropyl)thiamine diphosphate <=> Enzyme N6-(S-propyldihydrolipoyl)lysine. 2-(alpha-Hydroxypropyl)thiamine diphosphate + Enzyme N6-(lipoyl)lysine <=> Enzyme N6-(S-propyldihydrolipoyl)lysine + Thiamin diphosphate (R10997, EC 1.2.4.4). Catalysed by 2-oxoisovalerate dehydrogenase E1 component subunit alpha: bkdA1; 2-oxoisovalerate dehydrogenase E1 component subunit beta: bkdA2.
* (S)-3-Methyl-2-oxopentanoic acid <=> L-Isoleucine. L-Isoleucine + NAD+ + H2O <=> (S)-3-Methyl-2-oxopentanoic acid + Ammonia + NADH + H+ (R02196, EC 1.4.1.9). Catalysed by leucine dehydrogenase: ldh.
* (S)-3-Methyl-2-oxopentanoic acid <=> [Dihydrolipoyllysine-residue (2-methylpropanoyl)transferase] S-(2-methylbutanoyl)dihydrolipoyllysine. (S)-3-Methyl-2-oxopentanoic acid + Enzyme N6-(lipoyl)lysine <=> [Dihydrolipoyllysine-residue (2-methylpropanoyl)transferase] S-(2-methylbutanoyl)dihydrolipoyllysine + CO2 (R04225, EC 1.2.4.4). Catalysed by 2-oxoisovalerate dehydrogenase E1 component subunit alpha: bkdA1; 2-oxoisovalerate dehydrogenase E1 component subunit beta: bkdA2.
* (S)-2-Methylbutanoyl-CoA <=> [Dihydrolipoyllysine-residue (2-methylpropanoyl)transferase] S-(2-methylbutanoyl)dihydrolipoyllysine. (S)-2-Methylbutanoyl-CoA + Enzyme N6-(dihydrolipoyl)lysine <=> CoA + [Dihydrolipoyllysine-residue (2-methylpropanoyl)transferase] S-(2-methylbutanoyl)dihydrolipoyllysine (R03174, EC 2.3.1.168). Catalysed by 2-oxoisovalerate dehydrogenase E2 component (dihydrolipoyl transacylase): bkdB.
* D-Fructose 1-phosphate <=> Glycerone phosphate. D-Fructose 1-phosphate <=> Glycerone phosphate + D-Glyceraldehyde (R02568, EC 4.1.2.13). Catalysed by fructose-bisphosphate aldolase, class II: fba.
* D-Fructose 1-phosphate <=> D-Fructose 1,6-bisphosphate. ATP + D-Fructose 1-phosphate <=> ADP + D-Fructose 1,6-bisphosphate (R13203, EC 2.7.1.56). Catalysed by 1-phosphofructokinase: fruK (KU43P_08530).
* beta-D-Glucose <=> beta-D-Glucose 6-phosphate. ATP + beta-D-Glucose <=> ADP + beta-D-Glucose 6-phosphate (R01600, EC 2.7.1.2). Catalysed by glucokinase: glk.
* CTP <=> CMP. CTP + H2O <=> CMP + Diphosphate (R00515, EC 3.6.1.-). Catalysed by nucleoside triphosphate pyrophosphatase: maf-2 (KU43P_09680).
* CMP <=> Cytidine. CMP + H2O <=> Cytidine + Orthophosphate (R00511, EC 3.1.3.5). Catalysed by 5'/3'-nucleotidase: surE.
* Uracil <=> Cytosine. Cytosine + H2O <=> Uracil + Ammonia (R00974, EC 3.5.4.1). Catalysed by cytosine/creatinine deaminase: codA (KU43P_32340).
* CDP <=> CMP. ATP + CMP <=> ADP + CDP (R00512, EC 2.7.4.25). Catalysed by CMP/dCMP kinase: cmk (KU43P_39690).
* dCTP <=> dUTP. dCTP + H2O <=> dUTP + Ammonia (R02325, EC 3.5.4.13). Catalysed by dCTP deaminase: dcd (KU43P_42010).
* dUDP <=> dUMP. ATP + dUMP <=> ADP + dUDP (R02098, EC 2.7.4.9). Catalysed by dTMP kinase: tmk.
* D-Serine <=> Pyruvate. D-Serine <=> Pyruvate + Ammonia (R00221, EC 4.3.1.18). Catalysed by D-serine dehydratase: dsdA (KU43P_20570).
* L-Serine <=> Dehydroalanine. L-Serine <=> Dehydroalanine + H2O (R00590, EC 4.3.1.17). Catalysed by L-serine dehydratase: sdaA, sdaB_1, sdaB_2.
* L-Serine <=> 5,10-Methylenetetrahydromethanopterin. L-Serine + 5,6,7,8-Tetrahydromethanopterin <=> 5,10-Methylenetetrahydromethanopterin + Glycine + H2O (R09099, EC 2.1.2.1). Catalysed by glycine hydroxymethyltransferase: glyA2_1, glyA2_2.
* Chitobiose <=> N-Acetyl-D-glucosamine. Chitobiose + H2O <=> 2 N-Acetyl-D-glucosamine (R00022, EC 3.2.1.52). Catalysed by beta-N-acetylhexosaminidase: nagZ (KU43P_37060).
* Uroporphyrinogen I <=> Coproporphyrinogen I. Uroporphyrinogen I <=> Coproporphyrinogen I + 4 CO2 (R04972, EC 4.1.1.37). Catalysed by uroporphyrinogen decarboxylase: hemE.
* Heme <=> Heme O. Heme + H2O + trans,trans-Farnesyl diphosphate <=> Heme O + Diphosphate (R07411, EC 2.5.1.141). Catalysed by heme o synthase: cyoE1 (KU43P_00670), cyoE (KU43P_08830).
* UMP <=> UTP. UTP + H2O <=> UMP + Diphosphate (R00662, EC 3.6.1.-). Catalysed by nucleoside triphosphate pyrophosphatase: maf-2.
* UMP <=> Uridine. UMP + H2O <=> Uridine + Orthophosphate (R00963, EC 3.1.3.5). Catalysed by 5'/3'-nucleotidase: surE.
* UMP <=> Uracil. UMP + Diphosphate <=> Uracil + 5-Phospho-alpha-D-ribose 1-diphosphate (R00966, EC 2.4.2.9). Catalysed by uracil phosphoribosyltransferase: upp (KU43P_08070); pyrimidine operon attenuation protein / uracil phosphoribosyltransferase: pyrR (KU43P_04090).
* Thiamin diphosphate <=> Thiamin monophosphate. Thiamin diphosphate + H2O <=> Thiamin monophosphate + Orthophosphate (R00615, EC 3.6.1.-). Catalysed by ribosome biogenesis GTPase / thiamine phosphate phosphatase: rsgA.
* Triacylated phosphatidyl-myo-inositol dimannoside <=> Triacylated phosphatidyl-myo-inositol trimannoside. GDP-D-mannose + Triacylated phosphatidyl-myo-inositol dimannoside <=> GDP + Triacylated phosphatidyl-myo-inositol trimannoside (R11994, EC 2.4.1.-). Catalysed by alpha-1,6-mannosyltransferase: KU43P_43340.
* 4-Hydroxybenzoate <=> 3,4-Dihydroxybenzoate. 4-Hydroxybenzoate + Oxygen + NADPH + H+ <=> 3,4-Dihydroxybenzoate + NADP+ + H2O (R01298, EC 1.14.13.2). Catalysed by p-hydroxybenzoate 3-monooxygenase: pobA (KU43P_30470).
* 2-Polyprenyl-6-methoxyphenol <=> 2-Polyprenyl-6-methoxy-1,4-benzoquinone. 2-Polyprenyl-6-methoxyphenol + Oxygen <=> 2-Polyprenyl-6-methoxy-1,4-benzoquinone + H2O (R08773, EC 1.14.13.-). Catalysed by 2-octaprenyl-6-methoxyphenol hydroxylase: ubiH.
* 2-Polyprenyl-6-methoxy-1,4-benzoquinone <=> 2-Polyprenyl-3-methyl-6-methoxy-1,4-benzoquinone. 2-Polyprenyl-6-methoxy-1,4-benzoquinone + S-Adenosyl-L-methionine <=> 2-Polyprenyl-3-methyl-6-methoxy-1,4-benzoquinone + S-Adenosyl-L-homocysteine (R08774). Catalysed by demethylmenaquinone methyltransferase / 2-methoxy-6-polyprenyl-1,4-benzoquinol methylase: ubiE.
* Links Ubiquinol and Ubiquinone. 2 Ubiquinol + Oxygen + 4 H+ <=> 2 Ubiquinone + 2 H2O + 4 H+ (R11325, EC 7.1.1.7). Catalysed by cytochrome bd ubiquinol oxidase subunit II: cioB (KU43P_45520).
* Carboxynorspermidine <=> Norspermidine. Carboxynorspermidine <=> Norspermidine + CO2 (R09082, EC 4.1.1.96). Catalysed by carboxynorspermidine decarboxylase: nspC (KU43P_28850).
* meso-2,6-Diaminoheptanedioate <=> UDP-N-acetylmuramoyl-L-alanyl-gamma-D-glutamyl-meso-2,6-diaminopimelate. ATP + UDP-N-acetylmuramoyl-L-alanyl-D-glutamate + meso-2,6-Diaminoheptanedioate <=> ADP + Orthophosphate + UDP-N-acetylmuramoyl-L-alanyl-gamma-D-glutamyl-meso-2,6-diaminopimelate (R02788, EC 6.3.2.13). Catalysed by UDP-N-acetylmuramoyl-L-alanyl-D-glutamate--2,6-diaminopimelate ligase: murE (KU43P_44070).
* UDP-N-acetylmuramoyl-L-alanyl-gamma-D-glutamyl-meso-2,6-diaminopimelate <=> UDP-N-acetylmuramoyl-L-alanyl-D-glutamyl-6-carboxy-L-lysyl-D-alanyl-D-alanine. ATP + UDP-N-acetylmuramoyl-L-alanyl-gamma-D-glutamyl-meso-2,6-diaminopimelate + D-Alanyl-D-alanine <=> ADP + Orthophosphate + UDP-N-acetylmuramoyl-L-alanyl-D-glutamyl-6-carboxy-L-lysyl-D-alanyl-D-alanine (R04617, EC 6.3.2.10). Catalysed by UDP-N-acetylmuramoyl-tripeptide--D-alanyl-D-alanine ligase: murF (KU43P_44060).
* UDP-N-acetylmuramoyl-L-alanyl-D-glutamyl-6-carboxy-L-lysyl-D-alanyl-D-alanine <=> Undecaprenyl-diphospho-N-acetylmuramoyl-L-alanyl-D-glutamyl-meso-2,6-diaminopimeloyl-D-alanyl-D-alanine. UDP-N-acetylmuramoyl-L-alanyl-D-glutamyl-6-carboxy-L-lysyl-D-alanyl-D-alanine + di-trans,poly-cis-Undecaprenyl phosphate <=> UMP + Undecaprenyl-diphospho-N-acetylmuramoyl-L-alanyl-D-glutamyl-meso-2,6-diaminopimeloyl-D-alanyl-D-alanine (R05630, EC 2.7.8.13). Catalysed by phospho-N-acetylmuramoyl-pentapeptide-transferase: mraY (KU43P_44050).
* Undecaprenyl-diphospho-N-acetylmuramoyl-L-alanyl-D-glutamyl-meso-2,6-diaminopimeloyl-D-alanyl-D-alanine <=> Undecaprenyl-diphospho-N-acetylmuramoyl-(N-acetylglucosamine)-L-alanyl-D-glutamyl-meso-2,6-diaminopimeloyl-D-alanyl-D-alanine. Undecaprenyl-diphospho-N-acetylmuramoyl-L-alanyl-D-glutamyl-meso-2,6-diaminopimeloyl-D-alanyl-D-alanine + UDP-N-acetyl-alpha-D-glucosamine <=> Undecaprenyl-diphospho-N-acetylmuramoyl-(N-acetylglucosamine)-L-alanyl-D-glutamyl-meso-2,6-diaminopimeloyl-D-alanyl-D-alanine + UDP (R05032, EC 2.4.1.227). Catalysed by UDP-N-acetylglucosamine--N-acetylmuramyl-(pentapeptide) pyrophosphoryl-undecaprenol N-acetylglucosamine transferase: murG (KU43P_44020).
* D-Glucarate <=> 5-Dehydro-4-deoxy-D-glucarate. D-Glucarate <=> 5-Dehydro-4-deoxy-D-glucarate + H2O (R02752, EC 4.2.1.40). Catalysed by glucarate dehydratase: KU43P_46730.
* D-Glucarate <=> 2-Dehydro-3-deoxy-D-glucarate. D-Glucarate <=> 2-Dehydro-3-deoxy-D-glucarate + H2O (R08056, EC 4.2.1.40). Catalysed by glucarate dehydratase: KU43P_46730.
* L-Arabinonate <=> 2-Dehydro-3-deoxy-L-arabinonate. L-Arabinonate <=> 2-Dehydro-3-deoxy-L-arabinonate + H2O (R02522, EC 4.2.1.25). Catalysed by L-arabonate dehydrase: KU43P_30130.
* O-Succinyl-L-homoserine <=> L-Homocysteine. O-Succinyl-L-homoserine + Hydrogen sulfide <=> L-Homocysteine + Succinate (R01288, EC 2.5.1.-). Catalysed by O-succinylhomoserine sulfhydrylase: metZ (KU43P_38120).
* Toluate <=> cis-1,2-Dihydroxy-4-methylcyclohexa-3,5-diene-1-carboxylate. Toluate + Oxygen + NADPH + H+ <=> cis-1,2-Dihydroxy-4-methylcyclohexa-3,5-diene-1-carboxylate + NADP+ (R05291, EC 1.14.12.-). Catalysed by benzoate/toluate 1,2-dioxygenase subunit alpha: xylX; benzoate/toluate 1,2-dioxygenase subunit beta: xylY; benzoate/toluate 1,2-dioxygenase reductase component: xylZ.
* cis-1,2-Dihydroxy-4-methylcyclohexa-3,5-diene-1-carboxylate <=> 4-Methylcatechol. cis-1,2-Dihydroxy-4-methylcyclohexa-3,5-diene-1-carboxylate + NADP+ <=> 4-Methylcatechol + CO2 + NADPH + H+ (R05293, EC 1.3.1.67). Catalysed by dihydroxycyclohexadiene carboxylate dehydrogenase: xylL.
* Phenylacetyl-CoA <=> Phenylacetic acid. Phenylacetyl-CoA + H2O <=> Phenylacetic acid + CoA (R09840, EC 3.1.2.-). Catalysed by acyl-CoA thioesterase: paaI (KU43P_25920).
* 3-Oxoadipyl-CoA <=> 3-Oxoadipate. Succinyl-CoA + 3-Oxoadipate <=> Succinate + 3-Oxoadipyl-CoA (R02990, EC 2.8.3.6). Catalysed by 3-oxoadipate CoA-transferase, alpha subunit: pcaI (KU43P_25520).
* 3,4-Dihydroxyphenylacetaldehyde <=> 3,4-Dihydroxyphenylacetate. 3,4-Dihydroxyphenylacetaldehyde + NAD+ + H2O <=> 3,4-Dihydroxyphenylacetate + NADH + H+ (R03300, EC 1.2.1.39). Catalysed by phenylacetaldehyde dehydrogenase: pad, KU43P_34570.
* 3-Hydroxyanthranilate <=> Cinnavalininate. 2 3-Hydroxyanthranilate + 4 Oxygen <=> Cinnavalininate + 2 Superoxide + 2 Hydrogen peroxide + 2 H+ (R02670, EC 1.11.1.21, 1.11.1.6). Catalysed by catalase: katE (KU43P_00720), KU43P_28560; catalase-peroxidase: katG.
* Nicotinate D-ribonucleotide <=> Nicotinate. Nicotinate D-ribonucleotide + Diphosphate + ADP + Orthophosphate <=> Nicotinate + 5-Phospho-alpha-D-ribose 1-diphosphate + ATP + H2O + H+ (R01724, EC 6.3.4.21). Catalysed by nicotinate phosphoribosyltransferase: pncB (KU43P_05490).
* Nicotinate D-ribonucleotide <=> Deamino-NAD+. Deamino-NAD+ + H2O <=> AMP + Nicotinate D-ribonucleotide (R03004, EC 3.6.1.22). Catalysed by NAD+ diphosphatase: nudC (KU43P_35160).
* Nicotinate D-ribonucleotide <=> Nicotinate D-ribonucleoside. Nicotinate D-ribonucleotide + H2O <=> Nicotinate D-ribonucleoside + Orthophosphate (R03346, EC 3.1.3.5). Catalysed by 5'/3'-nucleotidase: surE.
* NAD+ <=> NADP+. ATP + NAD+ <=> ADP + NADP+ (R00104, EC 2.7.1.23). Catalysed by NAD+ kinase: nadK (KU43P_38030).
* NAD+ <=> NADP+. NADPH + NAD+ <=> NADP+ + NADH (R00112, EC 1.6.1.1). Catalysed by NAD(P) transhydrogenase: sthA (KU43P_37000).
* NAD+ <=> NADP+. NADPH + NAD+ + H+ <=> NADP+ + NADH + H+ (R13176, EC 7.1.1.1). Catalysed by proton-translocating NAD(P)+ transhydrogenase subunit beta: pntB (KU43P_01140).
* dGDP <=> dGMP. ATP + dGMP <=> ADP + dGDP (R02090, EC 2.7.4.8). Catalysed by guanylate kinase: gmk.
* dCDP <=> dCMP. ATP + dCMP <=> ADP + dCDP (R01665, EC 2.7.4.25). Catalysed by CMP/dCMP kinase: cmk.
* 4-Methyl-2-oxopentanoate <=> L-Leucine. L-Leucine + H2O + NAD+ <=> 4-Methyl-2-oxopentanoate + Ammonia + NADH + H+ (R01088, EC 1.4.1.9). Catalysed by leucine dehydrogenase: ldh.
* Links Enzyme N6-(lipoyl)lysine + 4-Methyl-2-oxopentanoate and [Dihydrolipoyllysine-residue (2-methylpropanoyl)transferase] S-(3-methylbutanoyl)dihydrolipoyllysine. 4-Methyl-2-oxopentanoate + Enzyme N6-(lipoyl)lysine <=> [Dihydrolipoyllysine-residue (2-methylpropanoyl)transferase] S-(3-methylbutanoyl)dihydrolipoyllysine + CO2 (R01702, EC 1.2.4.4). Catalysed by 2-oxoisovalerate dehydrogenase E1 component subunit alpha: bkdA1; 2-oxoisovalerate dehydrogenase E1 component subunit beta: bkdA2.

This pathway is Metabolic pathways - Pseudomonas sp. KU43P.
KEGG pathway pskp01100
